Glycerol Metabolism (SMP0419133)

Organism: Escherichia coli str. K-12 substr. MG1655
Category: Metabolite Pathway / Metabolic

Summary:
Glycerol metabolism starts with glycerol is introduced into the cytoplasm through a glycerol channel GlpF Glycerol is then phosphorylated through an ATP mediated glycerol kinase resulting in a Glycerol 3-phosphate. This compound can also be obtained through a glycerophosphodiester reacting with water through a glycerophosphoryl diester phosphodiesterase or it can also be introduced into the cytoplasm through a glycerol-3-phosphate:phosphate antiporter. Glycerol 3-phosphate is then metabolized into a dihydroxyacetone phosphate in both aerobic or anaerobic conditions. In anaerobic conditions the metabolism is done through the reaction of glycerol 3-phosphate with a menaquinone mediated by a glycerol-3-phosphate dehydrogenase protein complex. In aerobic conditions, the metabolism is done through the reaction of glycerol 3-phosphate with ubiquinone mediated by a glycerol-3-phosphate dehydrogenase [NAD(P]+]. Dihydroxyacetone phosphate is then introduced into the fructose metabolism by turning a dihydroxyacetone into an isomer through a triosephosphate isomerase resulting in a D-glyceraldehyde 3-phosphate which in turn reacts with a phosphate through a NAD dependent Glyceraldehyde 3-phosphate dehydrogenase resulting in a glyceric acid 1,3-biphosphate. This compound is desphosphorylated by a phosphoglycerate kinase resulting in a 3-phosphoglyceric acid.This compound in turn can either react with a 2,3-bisphosphoglycerate-independent phosphoglycerate mutase or a 2,3-bisphosphoglycerate-independent phosphoglycerate mutase resulting in a 2-phospho-D-glyceric acid. This compound interacts with an enolase resulting in a phosphoenolpyruvic acid and water. Phosphoenolpyruvic acid can react either through a AMP driven phosphoenoylpyruvate synthase or a ADP driven pyruvate kinase protein complex resulting in a pyruvic acid. Pyruvic acid reacts with CoA through a NAD driven pyruvate dehydrogenase complex resulting in a carbon dioxide and a Acetyl-CoA which gets incorporated into the TCA cycle pathway.

References:
PMID 4942326, PMID 2513001, PMID 16516921, PMID 2674937, PMID 9023191, PMID 9097039, PMID 9097040, PMID 9278503, PMID 16738553, PMID 1310524, PMID 14511906, PMID 2549364, PMID 1593646, PMID 2457575, PMID 2411636, PMID 2960675, PMID 3023349